Porphyrin and chlorophyll metabolism in Croceibacterium atlanticum
Subsystem of KBase model GCF_001008165.2, a genome-scale metabolic model of Croceibacterium atlanticum. It holds 21 reactions and 14 genes.
The model file names no subsystems; reactions are grouped by the subsystem or pathway that their identifiers have in BiGG, VMH, KEGG or MetaCyc, so a group may be only a fragment of its pathway.

- 4 H+ + UroporphyrinogenI ⇌ 4 CO2 + CoproporphyrinogenI in the cytosol. Uroporphyrinogen I carboxy-lyase (EC 4.1.1.37), encoded by WYH_RS11295. KEGG R04972.
- ATP + L-Glutamate + tRNA-Glu → PPi + AMP + H+ + L-Glutamyl-tRNA-Glu in the cytosol. L-Glutamate:tRNA(Glu) ligase (AMP-forming) (EC 6.1.1.17, 6.1.1.24), encoded by WYH_RS03005. KEGG R05578.
- 2 5-Aminolevulinate → 2 H2O + H+ + Porphobilinogen in the cytosol. 5-aminolevulinate hydro-lyase (adding 5-aminolevulinate and cyclizing; porphobilinogen-forming) (EC 4.2.1.24), encoded by WYH_RS11400. KEGG R00036.
- H2O + 4 Porphobilinogen → 4 NH3 + Hydroxymethylbilane in the cytosol. porphobilinogen:(4-[2-carboxyethyl]-3-[carboxymethyl]pyrrol-2-yl)methyltransferase (hydrolysing) (EC 2.5.1.61, 4.3.1.8), encoded by WYH_RS15935. KEGG R00084.
- Hydroxymethylbilane ⇌ H2O + UroporphyrinogenIII in the cytosol. Hydroxymethylbilane hydro-lyase(cyclizing) (EC 4.2.1.75), encoded by WYH_RS15940. KEGG R03165.
- 4 H+ + UroporphyrinogenIII ⇌ 4 CO2 + CoproporphyrinogenIII in the cytosol. Uroporphyrinogen-III carboxy-lyase (EC 4.1.1.37), encoded by WYH_RS11295. KEGG R03197.
- 2 S-Adenosyl-L-methionine + CoproporphyrinogenIII ⇌ 2 CO2 + 2 L-Methionine + ProtoporphyrinogenIX + 2 5'-Deoxyadenosine in the cytosol. coproporphyrinogen-III:S-adenosyl-L-methionine oxidoreductase(decarboxylating) (EC 1.3.98.3, 1.3.99.22), encoded by WYH_RS05145. KEGG R06895.
- O2 + 2 H+ + CoproporphyrinogenIII ⇌ 2 H2O + 2 CO2 + ProtoporphyrinogenIX in the cytosol. Coproporphyrinogen:oxygen oxidoreductase(decarboxylating) (EC 1.3.3.3), encoded by WYH_RS15190. KEGG R03220.
- 3 O2 + 2 ProtoporphyrinogenIX → 6 H2O + 2 Protoporphyrin in the cytosol. Protoporphyrinogen-IX:oxygen oxidoreductase (EC 1.3.3.4), no gene assigned. KEGG R03222.
- Protoporphyrin + Fe2+ ⇌ Heme + 2 H+ in the cytosol. protoheme ferro-lyase (protoporphyrin-forming) (EC 4.99.1.1), encoded by WYH_RS13780. KEGG R00310.
- H2O + Heme + Farnesyldiphosphate ⇌ PPi + H+ + hemeO in the cytosol. protoheme IX farnesyltransferase (EC 2.5.1.-), encoded by WYH_RS06310. KEGG R07411.
- H2O + ATP + Co2+ + Hydrogenobyrinate diamide ⇌ ADP + Phosphate + 2 H+ + Cob(II)yrinate diamide in the cytosol. hydrogenobyrinic-acid-a,c-diamide:cobalt cobalt-ligase (ADP-forming) (EC 6.6.1.2), encoded by WYH_RS05000 or WYH_RS04645. KEGG R05227.
- 2 H+ + Siroheme ⇌ Sirohydrochlorin + Fe2+ in the cytosol. S-Adenosyl-L-methionine:uroporphyrin-III C-methyltransferase (EC 4.99.1.4), encoded by WYH_RS06360. KEGG R02864.
- O2 + 4 H+ + 4 Fe2+ ⇌ 2 H2O + 4 fe3 in the cytosol. Fe(II):oxygen oxidoreductase (EC 1.16.3.1), encoded by WYH_RS13145 and WYH_RS14840. KEGG R00078.
- ATP + H+ + Cobinamide → Triphosphate + Adenosyl cobinamide in the cytosol. ATP:cobinamide Cobeta-adenosyltransferase (EC 2.5.1.17), no gene assigned. KEGG R07268.
- GTP + Adenosyl cobinamide → GDP + H+ + Adenosyl cobinamide phosphate in the cytosol. rxn04413 (EC 2.7.1.156), no gene assigned. KEGG R06558.
- GTP + Adenosyl cobinamide phosphate → PPi + H+ + Adenosylcobinamide-GDP in the cytosol. Adenosyl cobinamide phosphate guanyltransferase (EC 2.7.7.62), no gene assigned. KEGG R05222.
- alpha-Ribazole + Adenosylcobinamide-GDP → H+ + GMP + Calomide in the cytosol. Adenosylcobalamin 5'-phosphate synthase (EC 2.7.8.26), no gene assigned. KEGG R05223.
- NAD + Precorrin 2 → NADH + 2 H+ + Sirohydrochlorin in the cytosol. S-Adenosyl-L-methionine:uroporphyrin-III C-methyltransferase (EC 1.3.1.76), no gene assigned. KEGG R03947.
- Nicotinate ribonucleotide + Dimethylbenzimidazole → H+ + Niacin + alpha-Ribazole 5'-phosphate in the cytosol. Nicotinate-nucleotide:dimethylbenzimidazole phospho-D-ribosyltransferase (EC 2.4.2.21), no gene assigned. KEGG R04148.
- H2O + alpha-Ribazole 5'-phosphate → Phosphate + alpha-Ribazole in the cytosol. alpha-ribazole 5-phosphate phosphatase (EC 3.1.3.73), no gene assigned. KEGG R04594.